bigg_universe (cdanielmachado/carveme): Transport: Thylakoid Membrane
Organism: an organism or community that the file does not name
3 reactions.
The model file names no subsystems; reactions are grouped by the subsystem or pathway that their identifiers have in BiGG, VMH, KEGG or MetaCyc, so a group may be only a fragment of its pathway.

reaction | equation | compartment | EC | gene rule | PMID
H2O transport via diffusion (tilacoid) | H2O [thylakoid] <-> H2O [cytosol] | several | - | - | -
O2 transport (diffusion), lumen | O2 [thylakoid] <-> O2 [cytosol] | several | - | - | -
Plastoquinine insertion into the thylakoid membrane | Plastoquinol [cytosol] <-> Plastoquinol [thylakoid membrane] | several | - | - | -